Reactions with no subsystem in an organism or community that the file does not name
Subsystem of gapfilled (petemeng/metagenomics-best-practices), a genome-scale metabolic model of an organism or community that the file does not name. It holds 89 reactions and 2 genes.

1. Flavodoxin reductase (NADPH), EC 1.19.1.1
   Flavodoxin (oxidized) - obsolete + H+ + NADPH → Flavodoxin (reduced) - obsolete + NADP+  (cytosol)
   Genes: SGB_018__k141_53388_6

2. Glutamate dehydrogenase (NADP)
   L-Glutamate + H2O + NADP+ ⇌ 2-Oxoglutarate + 2 H+ + NADPH + Ammonia  (cytosol)
   Genes: SGB_018__k141_249_11

3. Carboxylic acid dissociation
   H+ + Bicarbonate ⇌ Carbonic acid  (cytosol)
   Genes: none (spontaneous)

4. 6 Phospho D gluconate exchange
   6-Phospho-D-gluconate ⇌  (extracellular space)

5. L-alanine-L-glutamate exchange
   L-alanine-L-glutamate ⇌  (extracellular space)

6. Acetate exchange
   Acetate ⇌  (extracellular space)

7. Acetaldehyde exchange
   Acetaldehyde ⇌  (extracellular space)

8. N-Acetyl-D-mannosamine exchange
   N-Acetyl-D-mannosamine ⇌  (extracellular space)

9. Adenosine exchange
   Adenosine ⇌  (extracellular space)

10. L alaninylhistidine exchange
   L alaninylhistidine ⇌  (extracellular space)

11. L alaninylleucine exchange
   L alaninylleucine ⇌  (extracellular space)

12. L alaninylthreonine exchange
   L alaninylthreonine ⇌  (extracellular space)

13. L alaninyltryptophan exchange
   L alaninyltryptophan ⇌  (extracellular space)

14. L-Arginine exchange
   L-Arginine ⇌  (extracellular space)

15. L-Asparagine exchange
   L-Asparagine ⇌  (extracellular space)

16. Benzoate exchange
   Benzoate ⇌  (extracellular space)

17. Calcium exchange, EC 3.6.3.8
   Calcium ⇌  (extracellular space)

18. Cys-Gly exchange
   Cys Gly ⇌  (extracellular space)

19. EX ch4s LPAREN e RPAREN
   Methanethiol ⇌  (extracellular space)

20. Chloride exchange
   Chloride ⇌  (extracellular space)

21. CMP exchange
   CMP ⇌  (extracellular space)

22. CO2 exchange
   CO2 ⇌  (extracellular space)

23. EX co LPAREN e RPAREN
   Carbon monoxide ⇌  (extracellular space)

24. EX coa LPAREN e RPAREN
   CoA ⇌  (extracellular space)

25. Co2+ exchange
   Co2+ ⇌  (extracellular space)

26. Cu2+ exchange
   Copper ⇌  (extracellular space)

27. Deoxyadenosine exchange
   Deoxyadenosine ⇌  (extracellular space)

28. Exchange of glycerone phosphate(2-)
   Dihydroxyacetone phosphate ⇌  (extracellular space)

29. DTMP exchange
   DTMP ⇌  (extracellular space)

30. Ethanolamine exchange
   Ethanolamine ⇌  (extracellular space)

31. Exchange of Flavin adenine dinucleotide oxidized
   FAD ⇌  (extracellular space)

32. Fe2+ exchange
   Fe2+ ⇌  (extracellular space)

33. Fe3+ exchange
   Iron (Fe3+) ⇌  (extracellular space)

34. Ferrypyoverdine  P putida KT2440 specific  exchange
   Ferrypyoverdine P putida KT2440 specific ⇌  (extracellular space)

35. EX fol LPAREN e RPAREN
   Folate ⇌  (extracellular space)

36. L glycinylglutamine exchange
   L glycinylglutamine ⇌  (extracellular space)

37. L glycinylglutamate exchange
   L glycinylglutamate ⇌  (extracellular space)

38. L Glycinylmethionine exchange
   L Glycinylmethionine ⇌  (extracellular space)

39. Exchange reaction for glycylphenylalaine
   Glycylphenylalanine ⇌  (extracellular space)

40. L glycinylserine exchange
   L glycinylserine ⇌  (extracellular space)

41. GMP exchange
   GMP ⇌  (extracellular space)

42. Hydrogen peroxide exchange
   Hydrogen peroxide ⇌  (extracellular space)

43. H2O exchange
   H2O ⇌  (extracellular space)

44. Hydrogen sulfide exchange
   Hydrogen sulfide ⇌  (extracellular space)

45. H+ exchange
   H+ ⇌  (extracellular space)

46. L histidinylglycine exchange
   L histidinylglycine ⇌  (extracellular space)

47. L histidinylhistidine exchange
   L histidinylhistidine ⇌  (extracellular space)

48. L-Isoleucine exchange
   L-Isoleucine ⇌  (extracellular space)

49. Myo-Inositol exchange
   Myo-Inositol ⇌  (extracellular space)

50. K+ exchange
   Potassium ⇌  (extracellular space)

51. Exchange reaction for leucylleucine
   Leucylleucine ⇌  (extracellular space)

52. L-Lysine exchange
   L-Lysine ⇌  (extracellular space)

53. D-Mannose 6-phosphate exchange
   D-Mannose 6-phosphate ⇌  (extracellular space)

54. Methanol exchange
   Methanol ⇌  (extracellular space)

55. EX_mevR_e
   (R)-mevalonate ⇌  (extracellular space)

56. Mg exchange
   Magnesium ⇌  (extracellular space)

57. Mn2+ exchange
   Manganese ⇌  (extracellular space)

58. Ammonia exchange
   Ammonium ⇌  (extracellular space)

59. NMN exchange
   NMN ⇌  (extracellular space)

60. Nitrite exchange
   Nitrite ⇌  (extracellular space)

61. O2 exchange
   O2 ⇌  (extracellular space)

62. Phosphoenolpyruvate exchange
   Phosphoenolpyruvate ⇌  (extracellular space)

63. Phosphate exchange
   Phosphate ⇌  (extracellular space)

64. L-Prolinylglycine exchange
   L-Prolinylglycine ⇌  (extracellular space)

65. Pyoverdine  P putida specific  exchange
   Pyoverdine P putida specific ⇌  (extracellular space)

66. Riboflavin exchange
   Riboflavin ⇌  (extracellular space)

67. Succinate exchange
   Succinate ⇌  (extracellular space)

68. Thiamin exchange
   Thiamin ⇌  (extracellular space)

69. L-Threonine exchange
   L-Threonine ⇌  (extracellular space)

70. L-Tyrosine exchange
   L-Tyrosine ⇌  (extracellular space)

71. L-Valine exchange
   L-Valine ⇌  (extracellular space)

72. Zinc exchange
   Zinc ⇌  (extracellular space)

73. L-asparaginase
   L-Asparagine + H2O ⇌ L-Aspartate + H+ + Ammonia  (cytosol)

74. Biomass reaction
   0.000223 10-Formyltetrahydrofolate + 0.025 2-O-(3'-hydroxy)phytanyl-3-O-phytanyl-sn-glycero-l-phosphoethanolamine + 0.025 2-O-(3'-hydroxy)phytanyl-3-O-phytanyl-sn-glycerol-1-phospho-3'-sn-glycerol + 0.025 2-O-(3'-hydroxyl)phytanyl-3-O-phytanyl-sn-glycero-1-phospho-myo-inositol + 0.025 2-O-(3'-hydroxy)phytanyl-3-O-phytanyl-sn-glycero-l-phosphoserine + 0.513689 L-Alanine + 0.000223 S-Adenosyl-L-methionine + 0.295792 L-Arginine + 0.241055 L-Asparagine + 0.241055 L-Aspartate + 54.1248 ATP + 0.005205 Calcium + 0.005205 Chloride + 0.000576 CoA + 0.0001 Co2+ + 0.133508 CTP + 0.000709 Copper + 0.09158 L-Cysteine + 0.026166 DATP + 0.027017 DCTP + 0.027017 DGTP + 0.025 2,3-O-phytanyl-sn-glycero-1-phosphoethanolamine + 0.025 2,3-di-O-phytanyl-sn-glycerol-1-phospho-3'-sn-glycerol + 0.025 2,3-O-phytanyl-sn-glycero-1-phospho-myo-inositol + 0.025 2,3-O-phytanyl-sn-glycero-1-phosphoserine + 0.026166 DTTP + 0.000223 FAD + 0.006715 Fe2+ + 0.007808 Iron (Fe3+) + 0.025 Glucosaminyl archaetidyl-myo-inositol + 0.26316 L-Glutamine + 0.26316 L-Glutamate + 0.612638 Glycine + 0.215096 GTP + 48.6015 H2O + 0.094738 L-Histidine + 0.290529 L-Isoleucine + 0.195193 Potassium + 0.450531 L-Leucine + 0.343161 L-Lysine + 0.153686 L-Methionine + 0.008675 Magnesium + 0.000223 5,10-Methylenetetrahydrofolate + 0.000691 Manganese + 0.0001 Menaquinol 8 + 0.001831 NAD+ + 0.000447 NADP+ + 0.185265 L-Phenylalanine + 0.221055 L-Proline + 0.000223 Pyridoxal 5'-phosphate + 0.000223 Riboflavin + 0.215792 L-Serine + 0.004338 Sulfate + 0.000223 5,6,7,8-Tetrahydrofolate + 0.000223 Thiamine diphosphate + 0.253687 L-Threonine + 0.056843 L-Tryptophan + 0.137896 L-Tyrosine + 0.144104 UTP + 0.423162 L-Valine + 0.000341 Zinc → 53.95 ADP + 53.95 H+ + 53.9457 Phosphate + 0.773903 Diphosphate  (cytosol)

75. Dihydromonapterin reductase
   Dihydromonapterin + H+ + NADH ⇌ NAD+ + Tetrahydromonapterin  (cytosol)

76. L-Aspartate exchange
   L-Aspartate →  (extracellular space)

77. L-Cysteine exchange
   L-Cysteine →  (extracellular space)

78. D-Glucose exchange
   D-Glucose →  (extracellular space)

79. L-Histidine exchange
   L-Histidine →  (extracellular space)

80. L-Leucine exchange
   L-Leucine →  (extracellular space)

81. L-Methionine exchange
   L-Methionine →  (extracellular space)

82. Nicotinate exchange
   Nicotinate →  (extracellular space)

83. Protoheme exchange
   Protoheme →  (extracellular space)

84. (R)-Pantothenate exchange
   (R)-Pantothenate →  (extracellular space)

85. L-Proline exchange
   L-Proline →  (extracellular space)

86. Pyridoxal exchange
   Pyridoxal →  (extracellular space)

87. L-Tryptophan exchange
   L-Tryptophan →  (extracellular space)

88. Uracil exchange
   Uracil →  (extracellular space)

89. Xanthine exchange
   Xanthine →  (extracellular space)